Cardiolipin Biosynthesis CL(i-14:0/15:0/a-17:0/23:0) (SMP0681125)

Organism: Rattus norvegicus
Category: Metabolite Pathway / Metabolic
Propagated by homology from SMP0233128

Summary:
Cardiolipin (CL) is an important component of the inner mitochondrial membrane where it constitutes about 20% of the total lipid composition. It is essential for the optimal function of numerous enzymes that are involved in mitochondrial energy metabolism (Wikipedia). Cardiolipin biosynthesis occurs mainly in the mitochondria, but there also exists an alternative synthesis route for CDP-diacylglycerol that takes place in the endoplasmic reticulum. This second route may supplement this pathway. All membrane-localized enzymes are coloured dark green in the image. First, dihydroxyacetone phosphate (or glycerone phosphate) from glycolysis is used by the cytosolic enzyme glycerol-3-phosphate dehydrogenase [NAD(+)] to synthesize sn-glycerol 3-phosphate. Second, the mitochondrial outer membrane enzyme glycerol-3-phosphate acyltransferase esterifies an acyl-group to the sn-1 position of sn-glycerol 3-phosphate to form 1-acyl-sn-glycerol 3-phosphate (lysophosphatidic acid or LPA). Third, the enzyme 1-acyl-sn-glycerol-3-phosphate acyltransferase converts LPA into phosphatidic acid (PA or 1,2-diacyl-sn-glycerol 3-phosphate) by esterifying an acyl-group to the sn-2 position of the glycerol backbone. PA is then transferred to the inner mitochondrial membrane to continue cardiolipin synthesis. Fourth, magnesium-dependent phosphatidate cytidylyltransferase catalyzes the conversion of PA into CDP-diacylglycerol. Fifth, CDP-diacylglycerol--glycerol-3-phosphate 3-phosphatidyltransferase synthesizes phosphatidylglycerophosphate (PGP). Sixth, phosphatidylglycerophosphatase and protein-tyrosine phosphatase dephosphorylates PGP to form phosphatidylglycerol (PG). Last, cardiolipin synthase catalyzes the synthesis of cardiolipin by transferring a phosphatidyl group from a second CDP-diacylglycerol to PG. It requires a divalent metal cation cofactor.

References:
PMID 15057822, PMID 22673903, PMID 15489334, PMID 15632090